A KEGG organism pathway
Organism: Peribacillus muralis (Prokaryotes > Bacteria > Bacilli > Peribacillus) (part 6 of 9)
Derived from the reference map by orthology, which does not show that the pathway is active here.

Further reactions:
- (GlcA)2 (GlcNAc)1 (S)1 <=> (GlcA)1 (GlcNAc)1 (S)1. G13040 + H2O <=> G09660 + D-Glucuronate (R07818, EC 3.2.1.31). Catalysed by beta-glucuronidase: ABE28_003915.
- Oxaloacetate <=> L-Aspartate. L-Aspartate + 2-Oxoglutarate <=> Oxaloacetate + L-Glutamate (R00355, EC 2.6.1.1). Catalysed by aspartate aminotransferase: ABE28_014110.
- Glycine <=> 5-Aminolevulinate. Succinyl-CoA + Glycine <=> 5-Aminolevulinate + CoA + CO2 (R00830, EC 2.3.1.37). Catalysed by 5-aminolevulinate synthase: ABE28_018845.
- N-Acetyl-L-citrulline <=> L-Citrulline. N-Acetyl-L-citrulline + H2O <=> Acetate + L-Citrulline (R09107, EC 3.5.1.16). Catalysed by acetylornithine deacetylase: ABE28_013270, ABE28_018440.
- Anthraniloyl-CoA <=> 2-Methylquinolin-4-ol. Anthraniloyl-CoA + 2 Malonyl-CoA <=> 2-Methylquinolin-4-ol + 3 CO2 + 3 CoA (R12049, EC 2.3.1.-). Catalysed by acyl carrier protein: ABE28_007795.
- Indoleglycerol phosphate <=> Indole. Indoleglycerol phosphate <=> Indole + D-Glyceraldehyde 3-phosphate (R02340, EC 4.2.1.20). Catalysed by tryptophan synthase alpha chain: ABE28_007225; tryptophan synthase beta chain: ABE28_007220.
- Acetate <=> Acetyl-CoA. ATP + Acetate + CoA <=> AMP + Diphosphate + Acetyl-CoA (R00235, EC 6.2.1.1). Catalysed by acetyl-CoA synthetase: ABE28_017215, ABE28_017300.
- 5,10-Methylenetetrahydrofolate <=> 5-Methyltetrahydrofolate. 5-Methyltetrahydrofolate + NAD+ <=> 5,10-Methylenetetrahydrofolate + NADH + H+ (R07168, EC 1.5.1.54). Catalysed by methionine synthase / methylenetetrahydrofolate reductase (NADH): ABE28_012995.
- 2-Oxo-3-hydroxy-4-phosphobutanoate <=> O-Phospho-4-hydroxy-L-threonine. O-Phospho-4-hydroxy-L-threonine + 2-Oxoglutarate <=> 2-Oxo-3-hydroxy-4-phosphobutanoate + L-Glutamate (R05085, EC 2.6.1.52). Catalysed by phosphoserine aminotransferase: ABE28_005745.
- L-4-Hydroxyphenylglycine + L-Arginine + L-Serine <=> Nocardicin G. 5 ATP + 3 L-4-Hydroxyphenylglycine + L-Arginine + L-Serine + H2O <=> 5 AMP + 5 Diphosphate + Nocardicin G + L-4-Hydroxyphenylglycyl-L-arginine (R10880). Catalysed by MbtH protein: ABE28_001175.
- Cadaverine <=> 5-Aminopentanal. Cadaverine + 2-Oxoglutarate <=> 5-Aminopentanal + L-Glutamate (R12214, EC 2.6.1.82). Catalysed by putrescine aminotransferase: ABE28_014315.
- Thiamin monophosphate <=> Thiamine. Thiamin monophosphate + H2O <=> Thiamine + Orthophosphate (R02135, EC 3.1.3.1, 3.1.3.100). Catalysed by alkaline phosphatase: ABE28_021165, ABE28_022600; ribosome biogenesis GTPase / thiamine phosphate phosphatase: ABE28_007725.
- Thiamine <=> Thiamin diphosphate. ATP + Thiamine <=> AMP + Thiamin diphosphate (R00619, EC 2.7.6.2). Catalysed by thiamine pyrophosphokinase: ABE28_007735.
- UDP-N-acetyl-alpha-D-glucosamine <=> UDP-2-acetamido-4-dehydro-2,6-dideoxyglucose. UDP-N-acetyl-alpha-D-glucosamine <=> UDP-2-acetamido-4-dehydro-2,6-dideoxyglucose + H2O (R10266, EC 4.2.1.135). Catalysed by UDP-N-acetylglucosamine 4,6-dehydratase: ABE28_016040.
- 2-trans,6-trans-Farnesal <=> Farnesoic acid. 2-trans,6-trans-Farnesal + NAD+ + H2O <=> Farnesoic acid + NADH + H+ (R08146, EC 1.2.1.3). Catalysed by aldehyde dehydrogenase (NAD+): ABE28_002625, ABE28_005130, ABE28_006590, ABE28_013555, ABE28_017555, ABE28_022210.
- L-Threonine <=> 2-Oxobutanoate. L-Threonine <=> 2-Oxobutanoate + Ammonia (R00996, EC 4.3.1.19). Catalysed by threonine dehydratase: ABE28_013360.
- 7,8-Dihydroneopterin 3'-triphosphate <=> 6-Pyruvoyltetrahydropterin. 7,8-Dihydroneopterin 3'-triphosphate <=> 6-Pyruvoyltetrahydropterin + Triphosphate (R04286, EC 4.2.3.12). Catalysed by 6-pyruvoyltetrahydropterin/6-carboxytetrahydropterin synthase: ABE28_017805.
- Ammonia <=> L-Glutamine. ATP + L-Glutamate + Ammonia <=> ADP + Orthophosphate + L-Glutamine (R00253, EC 6.3.1.2). Catalysed by glutamine synthetase: ABE28_008755.
- (2R)-O-Phospho-3-sulfolactate <=> (2R)-3-Sulfolactate. (2R)-O-Phospho-3-sulfolactate + H2O <=> (2R)-3-Sulfolactate + Orthophosphate (R05789, EC 3.1.3.71). Catalysed by 2-phosphosulfolactate phosphatase: ABE28_006865.
- (2R)-3-Sulfolactate <=> 3-Sulfopyruvate. (2R)-3-Sulfolactate + NAD+ <=> 3-Sulfopyruvate + NADH + H+ (R07136, EC 1.1.1.37). Catalysed by malate dehydrogenase: ABE28_016950.
- L-Arginine <=> L-Ornithine + Urea. L-Arginine + H2O <=> L-Ornithine + Urea (R00551, EC 3.5.3.1). Catalysed by arginase: ABE28_000865, ABE28_011325.
- L-Aspartate 4-semialdehyde <=> L-2,4-Diaminobutanoate. L-Glutamate + L-Aspartate 4-semialdehyde <=> 2-Oxoglutarate + L-2,4-Diaminobutanoate (R06977, EC 2.6.1.76). Catalysed by diaminobutyrate-2-oxoglutarate transaminase: ABE28_023585.
- Propanoyl-CoA <=> Propenoyl-CoA. Electron-transferring flavoprotein + Propanoyl-CoA <=> Reduced electron-transferring flavoprotein + Propenoyl-CoA (R04432, EC 1.3.8.1). Catalysed by butyryl-CoA dehydrogenase: ABE28_023005.
- 3-Oxopropanoate <=> Acetyl-CoA. 3-Oxopropanoate + CoA + NAD+ <=> Acetyl-CoA + CO2 + NADH + H+ (R00705, EC 1.2.1.18, 1.2.1.27). Catalysed by malonate-semialdehyde dehydrogenase (acetylating) / methylmalonate-semialdehyde dehydrogenase: ABE28_004460, ABE28_012280.
- 3-Oxopropanoate <=> Acetyl-CoA. 3-Oxopropanoate + CoA + NADP+ <=> Acetyl-CoA + CO2 + NADPH + H+ (R00706, EC 1.2.1.18). Catalysed by malonate-semialdehyde dehydrogenase (acetylating) / methylmalonate-semialdehyde dehydrogenase: ABE28_004460, ABE28_012280.
- O-Phospho-L-homoserine <=> L-Threonine. O-Phospho-L-homoserine + H2O <=> L-Threonine + Orthophosphate (R01466, EC 4.2.3.1). Catalysed by threonine synthase: ABE28_021615.
- Ascorbate <=> L-Ascorbate 6-phosphate. Protein N(pi)-phospho-L-histidine + Ascorbate <=> Protein histidine + L-Ascorbate 6-phosphate (R07671, EC 2.7.1.194). Catalysed by ascorbate PTS system EIIB component: ABE28_019270, ABE28_019275; ascorbate PTS system EIIC component: ABE28_019265.
- Acetoacetate <=> (R)-3-Hydroxybutanoate. (R)-3-Hydroxybutanoate + NAD+ <=> Acetoacetate + NADH + H+ (R01361, EC 1.1.1.30). Catalysed by 3-hydroxybutyrate dehydrogenase: ABE28_018525, ABE28_018595.
- 3-Aminopropanal <=> beta-Alanine. 3-Aminopropanal + NAD+ + H2O <=> beta-Alanine + NADH + H+ (R00904, EC 1.2.1.3). Catalysed by aldehyde dehydrogenase (NAD+): ABE28_002625, ABE28_005130, ABE28_006590, ABE28_013555, ABE28_017555, ABE28_022210.
- 8-Amino-7-(carboxyamino)nonanoate <=> Dethiobiotin. 8-Amino-7-(carboxyamino)nonanoate + ATP <=> Dethiobiotin + ADP + Orthophosphate (R12934, EC 6.3.3.3). Catalysed by dethiobiotin synthetase: ABE28_020430.
- UDP-N-acetyl-2-amino-2-deoxy-D-glucuronate <=> UDP-2-acetamido-2-deoxy-alpha-D-ribo-hex-3-uluronate. UDP-N-acetyl-2-amino-2-deoxy-D-glucuronate + NAD+ <=> UDP-2-acetamido-2-deoxy-alpha-D-ribo-hex-3-uluronate + NADH + H+ (R10140, EC 1.1.1.335). Catalysed by UDP-N-acetyl-2-amino-2-deoxyglucuronate dehydrogenase: ABE28_003935.
- Decaprenol phosphate + UDP-N-acetyl-D-glucosamine <=> GlcNAc-pyrophosphoryldecaprenol. UDP-N-acetyl-D-glucosamine + Decaprenol phosphate <=> UMP + GlcNAc-pyrophosphoryldecaprenol (R12075, EC 2.7.8.35). Catalysed by UDP-GlcNAc:undecaprenyl-phosphate/decaprenyl-phosphate GlcNAc-1-phosphate transferase: ABE28_022510.
- GDP-4-dehydro-6-deoxy-D-mannose <=> GDP-4-amino-4,6-dideoxy-alpha-D-mannose. GDP-4-amino-4,6-dideoxy-alpha-D-mannose + 2-Oxoglutarate <=> GDP-4-dehydro-6-deoxy-D-mannose + L-Glutamate (R10460, EC 2.6.1.102). Catalysed by perosamine synthetase: ABE28_016020.
- 1D-myo-Inositol 3-phosphate <=> myo-Inositol. 1D-myo-Inositol 3-phosphate + H2O <=> myo-Inositol + Orthophosphate (R01187, EC 3.1.3.25). Catalysed by myo-inositol-1(or 4)-monophosphatase: ABE28_007240.
- D-arabino-Hex-3-ulose 6-phosphate <=> D-Fructose 6-phosphate (R05339, EC 5.3.1.27). Catalysed by 6-phospho-3-hexuloisomerase: ABE28_013510, ABE28_019900.
- 1-Acyl-sn-glycerol 3-phosphate <=> Phosphatidate. Phosphatidate + CoA <=> 1-Acyl-sn-glycerol 3-phosphate + Acyl-CoA (R02241, EC 2.3.1.51). Catalysed by 1-acyl-sn-glycerol-3-phosphate acyltransferase: ABE28_014360.
- dTDP-4-dehydro-beta-L-rhamnose <=> dTDP-L-rhamnose. dTDP-L-rhamnose + NADP+ <=> dTDP-4-dehydro-beta-L-rhamnose + NADPH + H+ (R02777, EC 1.1.1.133). Catalysed by dTDP-4-dehydrorhamnose reductase: ABE28_012590.
- [Lipoyl-carrier protein E2]-N6-octanoyl-L-lysine <=> Enzyme N6-(dihydrolipoyl)lysine. [Lipoyl-carrier protein E2]-N6-octanoyl-L-lysine + [Fe-S] cluster scaffold protein carrying a [4Fe-4S]2+ cluster + 2 S-Adenosyl-L-methionine + 2 Reduced [2Fe-2S] ferredoxin + 8 H+ <=> Enzyme N6-(dihydrolipoyl)lysine + [Fe-S] cluster scaffold protein + 2 Hydrogen sulfide + 4 Fe2+ + 2 L-Methionine + 2 5'-Deoxyadenosine + 2 Oxidized [2Fe-2S] ferredoxin (R12423, EC 2.8.1.8). Catalysed by lipoyl synthase: ABE28_021680.
- 2,5-Dioxopentanoate <=> 2-Oxoglutarate. 2,5-Dioxopentanoate + NADP+ + H2O <=> 2-Oxoglutarate + NADPH + H+ (R00264, EC 1.2.1.3). Catalysed by aldehyde dehydrogenase (NAD+): ABE28_002625, ABE28_005130, ABE28_006590, ABE28_013555, ABE28_017555, ABE28_022210.
- L-Lysine <=> N6-Hydroxy-L-lysine. L-Lysine + Oxygen + NADPH + H+ <=> N6-Hydroxy-L-lysine + NADP+ + H2O (R00448, EC 1.14.13.59). Catalysed by lysine N6-hydroxylase: ABE28_023565.
- 1,6-Anhydro-N-acetyl-beta-muramate <=> N-Acetylmuramic acid 6-phosphate. ATP + 1,6-Anhydro-N-acetyl-beta-muramate + H2O <=> ADP + N-Acetylmuramic acid 6-phosphate (R12755, EC 2.7.1.170). Catalysed by anhydro-N-acetylmuramic acid kinase: ABE28_013710.
- Succinate semialdehyde <=> Succinate. Succinate semialdehyde + NAD+ + H2O <=> Succinate + NADH + H+ (R00713, EC 1.2.1.16). Catalysed by succinate-semialdehyde dehydrogenase / glutarate-semialdehyde dehydrogenase: gabD.
- Succinate semialdehyde <=> Succinate. Succinate semialdehyde + NADP+ + H2O <=> Succinate + NADPH + H+ (R00714, EC 1.2.1.16, 1.2.1.79). Catalysed by succinate-semialdehyde dehydrogenase / glutarate-semialdehyde dehydrogenase: gabD.
- alpha-D-Glucose 6-phosphate <=> D-Glucose 1-phosphate. D-Glucose 1-phosphate <=> alpha-D-Glucose 6-phosphate (R00959, EC 5.4.2.2). Catalysed by phosphoglucomutase: ABE28_004855, ABE28_020215.
- L-Arogenate <=> L-Phenylalanine. L-Arogenate <=> L-Phenylalanine + H2O + CO2 (R00691, EC 4.2.1.51). Catalysed by prephenate dehydratase: ABE28_016310.
- L-Glutamate 5-semialdehyde <=> L-Glutamate. L-Glutamate 5-semialdehyde + NADP+ + H2O <=> L-Glutamate + NADPH + H+ (R13148, EC 1.2.1.88). Catalysed by 1-pyrroline-5-carboxylate dehydrogenase: ABE28_017990, ABE28_020995.
- Betaine aldehyde <=> Betaine. Betaine aldehyde + NAD+ + H2O <=> Betaine + NADH + 2 H+ (R02565, EC 1.2.1.8). Catalysed by betaine-aldehyde dehydrogenase: ABE28_002525, ABE28_004440, ABE28_009695.
- Betaine aldehyde <=> Betaine. Betaine aldehyde + NADP+ + H2O <=> Betaine + NADPH + 2 H+ (R02566, EC 1.2.1.8). Catalysed by betaine-aldehyde dehydrogenase: ABE28_002525, ABE28_004440, ABE28_009695.
- Nitrite <=> Ammonia. Ammonia + 2 H2O + 6 Oxidized ferredoxin <=> Nitrite + 6 Reduced ferredoxin + 6 H+ (R00790, EC 1.7.7.1). Catalysed by ferredoxin-nitrite reductase: ABE28_012075.
- Starch <=> D-Glucose 1-phosphate. Starch + Orthophosphate <=> Amylose + D-Glucose 1-phosphate (R02111, EC 2.4.1.1). Catalysed by pullulanase: ABE28_011865.
- D-Glucose 1-phosphate <=> D-Glucose 6-phosphate (R08639, EC 5.4.2.2). Catalysed by phosphoglucomutase: ABE28_004855, ABE28_020215.
- Hexadecanoic acid <=> Palmitoyl-CoA. ATP + Hexadecanoic acid + CoA <=> AMP + Palmitoyl-CoA + Diphosphate (R01280, EC 6.2.1.3). Catalysed by long-chain-fatty-acid---CoA ligase: ABE28_005815, ABE28_006835, ABE28_010080, ABE28_010110, ABE28_010775, ABE28_016715.
- Ubiquinone + NADH + H+ => Ubiquinol + NAD+. Ubiquinone + NADH + H+ + 4 H+ <=> Ubiquinol + NAD+ + 4 H+ (R11945, EC 7.1.1.2). Catalysed by NADH-quinone oxidoreductase subunit A: ABE28_022820; NADH-quinone oxidoreductase subunit B: ABE28_022815; NADH-quinone oxidoreductase subunit C: ABE28_022810; NADH-quinone oxidoreductase subunit D: ABE28_022805; NADH-quinone oxidoreductase subunit H: ABE28_022800; NADH-quinone oxidoreductase subunit I: ABE28_022795; NADH-quinone oxidoreductase subunit J: ABE28_022790; NADH-quinone oxidoreductase subunit K: ABE28_022785; NADH-quinone oxidoreductase subunit L: ABE28_022780; NADH-quinone oxidoreductase subunit M: ABE28_022775; NADH-quinone oxidoreductase subunit N: ABE28_022770.
- D-Ribose 5-phosphate <=> 5-Phospho-alpha-D-ribose 1-diphosphate. ATP + D-Ribose 5-phosphate <=> AMP + 5-Phospho-alpha-D-ribose 1-diphosphate (R01049, EC 2.7.6.1). Catalysed by ribose-phosphate pyrophosphokinase: ABE28_000230.
- D-Ribose 5-phosphate + D-Glyceraldehyde 3-phosphate + L-Glutamine <=> Pyridoxal phosphate. D-Ribose 5-phosphate + D-Glyceraldehyde 3-phosphate + L-Glutamine <=> Pyridoxal phosphate + L-Glutamate + 3 H2O + Orthophosphate (R10089, EC 4.3.3.6). Catalysed by pyridoxal 5'-phosphate synthase pdxS subunit: ABE28_012110; pyridoxal 5'-phosphate synthase pdxT subunit: ABE28_012105.
- 2-Oxoadipate <=> Glutaryl-CoA. 2-Oxoadipate + CoA + NAD+ <=> Glutaryl-CoA + CO2 + NADH + H+ (R01933, EC 1.2.1.-). Catalysed by dihydrolipoyl dehydrogenase: ABE28_005390, ABE28_007160, ABE28_014870; 2-oxoglutarate dehydrogenase E2 component (dihydrolipoamide succinyltransferase): ABE28_012970.
- Malonyl-[acyl-carrier protein] + Hexadecanoyl-[acp] <=> 3-Oxostearoyl-[acp]. Hexadecanoyl-[acp] + Malonyl-[acyl-carrier protein] <=> 3-Oxostearoyl-[acp] + Acyl-carrier protein + CO2 (R07762, EC 2.3.1.179). Catalysed by 3-oxoacyl-[acyl-carrier-protein] synthase II: ABE28_006100.
- 3-Oxostearoyl-[acp] <=> (3R)-3-Hydroxyoctadecanoyl-[acyl-carrier protein]. 3-Oxostearoyl-[acp] + NADPH + H+ <=> (3R)-3-Hydroxyoctadecanoyl-[acyl-carrier protein] + NADP+ (R07763, EC 1.1.1.100). Catalysed by 3-oxoacyl-[acyl-carrier protein] reductase: ABE28_006990, ABE28_007790, fabG, ABE28_008455, ABE28_010790.
- (3R)-3-Hydroxyoctadecanoyl-[acyl-carrier protein] <=> (2E)-Octadecenoyl-[acp]. (3R)-3-Hydroxyoctadecanoyl-[acyl-carrier protein] <=> (2E)-Octadecenoyl-[acp] + H2O (R07764, EC 2.3.1.-, 4.2.1.-). Catalysed by 3-hydroxyacyl-[acyl-carrier-protein] dehydratase: ABE28_022710.
- (2E)-Octadecenoyl-[acp] <=> Octadecanoyl-[acyl-carrier protein]. (2E)-Octadecenoyl-[acp] + NADH + H+ <=> Octadecanoyl-[acyl-carrier protein] + NAD+ (R07765, EC 1.3.1.9). Catalysed by enoyl-[acyl-carrier protein] reductase I: ABE28_006220; enoyl-[acyl-carrier protein] reductase II: ABE28_005160.
- Octanoic acid <=> [Lipoyl-carrier protein E2]-N6-octanoyl-L-lysine. ATP + Octanoic acid + Lipoyl-carrier protein E2 <=> [Lipoyl-carrier protein E2]-N6-octanoyl-L-lysine + AMP + Diphosphate (R12429, EC 6.3.1.20). Catalysed by lipoate---protein ligase: ABE28_005810.
- Retinol <=> Retinal. Retinol + NAD+ <=> Retinal + NADH + H+ (R02124, EC 1.1.1.1). Catalysed by S-(hydroxymethyl)glutathione dehydrogenase / alcohol dehydrogenase: ABE28_003780.
- CoA <=> Acyl-carrier protein. CoA + Apo-[acyl-carrier protein] <=> Adenosine 3',5'-bisphosphate + Acyl-carrier protein (R01625, EC 2.7.8.7, 2.7.8.-). Catalysed by holo-[acyl-carrier protein] synthase: ABE28_001375; 4'-phosphopantetheinyl transferase: ABE28_001185.
- Butanoyl-CoA <=> Acetoacetyl-CoA. Butanoyl-CoA + Acetoacetate <=> Butanoic acid + Acetoacetyl-CoA (R01365, EC 2.8.3.9). Catalysed by acetate CoA/acetoacetate CoA-transferase alpha subunit: ABE28_013280, ABE28_018450; acetate CoA/acetoacetate CoA-transferase beta subunit: ABE28_013275, ABE28_018445.
- Acetoacetyl-CoA <=> Acetoacetate. Succinyl-CoA + Acetoacetate <=> Succinate + Acetoacetyl-CoA (R00410, EC 2.8.3.5). Catalysed by 3-oxoacid CoA-transferase subunit A: ABE28_018500; 3-oxoacid CoA-transferase subunit B: ABE28_018495.
- Acetoacetyl-CoA <=> Acetoacetate. ATP + Acetoacetate + CoA <=> AMP + Diphosphate + Acetoacetyl-CoA (R01357, EC 6.2.1.16). Catalysed by acetoacetyl-CoA synthetase: ABE28_011490.
- Acetoacetyl-CoA <=> Acetoacetate. Acetoacetyl-CoA + Acetate <=> Acetoacetate + Acetyl-CoA (R01359, EC 2.8.3.8). Catalysed by acetate CoA/acetoacetate CoA-transferase alpha subunit: ABE28_013280, ABE28_018450; acetate CoA/acetoacetate CoA-transferase beta subunit: ABE28_013275, ABE28_018445.
- Acetoacetyl-CoA <=> (S)-3-Hydroxybutanoyl-CoA. (S)-3-Hydroxybutanoyl-CoA + NADP+ <=> Acetoacetyl-CoA + NADPH + H+ (R01976, EC 1.1.1.157). Catalysed by 3-hydroxybutyryl-CoA dehydrogenase: ABE28_005135, ABE28_006845, ABE28_018520, ABE28_023015.
- (R)-3-Hydroxybutanoyl-CoA <=> Poly-beta-hydroxybutyrate. n (R)-3-Hydroxybutanoyl-CoA <=> Poly-beta-hydroxybutyrate + n CoA (R04254, EC 2.3.1.304). Catalysed by poly[(R)-3-hydroxyalkanoate] polymerase subunit PhaC: ABE28_012675.
- Propanoyl-CoA <=> Propanoyl phosphate. Propanoyl-CoA + Orthophosphate <=> Propanoyl phosphate + CoA (R00921, EC 2.3.1.8). Catalysed by phosphate acetyltransferase: ABE28_023105.
- Propanoyl-CoA <=> 2-Methylacetoacetyl-CoA. Propanoyl-CoA + Acetyl-CoA <=> CoA + 2-Methylacetoacetyl-CoA (R00927, EC 2.3.1.16). Catalysed by acetyl-CoA acyltransferase: ABE28_003575, ABE28_021810.
- Propanoyl-CoA <=> Enzyme N6-(S-propyldihydrolipoyl)lysine. Propanoyl-CoA + Enzyme N6-(dihydrolipoyl)lysine <=> CoA + Enzyme N6-(S-propyldihydrolipoyl)lysine (R10998, EC 2.3.1.168). Catalysed by 2-oxoisovalerate dehydrogenase E2 component (dihydrolipoyl transacylase): ABE28_005385, ABE28_014855.
- Fumarate <=> L-Aspartate. L-Aspartate <=> Fumarate + Ammonia (R00490, EC 4.3.1.1). Catalysed by aspartate ammonia-lyase: ABE28_019375.
- L-Glutamate <=> L-Glutamine. L-Glutamine + H2O <=> L-Glutamate + Ammonia (R00256, EC 3.5.1.2, 6.3.5.5). Catalysed by carbamoyl-phosphate synthase large subunit: ABE28_006045, ABE28_007630; carbamoyl-phosphate synthase small subunit: ABE28_006040, ABE28_007625; phosphoribosylformylglycinamidine synthase subunit PurQ / glutaminase: ABE28_001910.
- 2-Oxoglutaramate <=> 2-Oxoglutarate. 2-Oxoglutaramate + H2O <=> 2-Oxoglutarate + Ammonia (R00269, EC 3.5.1.3). Catalysed by omega-amidase: ABE28_013155.
- L-Glutamate <=> D-Glutamate (R00260, EC 5.1.1.3). Catalysed by glutamate racemase: ABE28_016640.
- 2-Oxoglutarate <=> L-Glutamate. 2 L-Glutamate + NADP+ <=> L-Glutamine + 2-Oxoglutarate + NADPH + H+ (R00114, EC 1.4.1.13). Catalysed by glutamate synthase (NADPH) large chain: ABE28_003700, ABE28_020575; glutamate synthase (NADPH) small chain: ABE28_020570.
- L-Glutamate <=> (S)-1-Pyrroline-5-carboxylate. (S)-1-Pyrroline-5-carboxylate + NAD+ + 2 H2O <=> L-Glutamate + NADH + H+ (R00707, EC 1.2.1.88). Catalysed by 1-pyrroline-5-carboxylate dehydrogenase: ABE28_017990, ABE28_020995.
- 2-Oxoglutarate <=> L-Glutamate. L-Glutamate + NAD+ + H2O <=> 2-Oxoglutarate + Ammonia + NADH + H+ (R00243, EC 1.4.1.2). Catalysed by glutamate dehydrogenase: ABE28_013755, ABE28_014405, ABE28_017980.
- (4R)-4-Hydroxy-2-oxoglutarate <=> L-erythro-4-Hydroxyglutamate. L-erythro-4-Hydroxyglutamate + 2-Oxoglutarate <=> (4R)-4-Hydroxy-2-oxoglutarate + L-Glutamate (R05052, EC 2.6.1.1). Catalysed by aspartate aminotransferase: ABE28_014110.
- L-erythro-4-Hydroxyglutamate <=> L-1-Pyrroline-3-hydroxy-5-carboxylate. L-1-Pyrroline-3-hydroxy-5-carboxylate + NAD+ + 2 H2O <=> L-erythro-4-Hydroxyglutamate + NADH + H+ (R04444, EC 1.2.1.88). Catalysed by 1-pyrroline-5-carboxylate dehydrogenase: ABE28_017990, ABE28_020995.
- L-erythro-4-Hydroxyglutamate <=> L-1-Pyrroline-3-hydroxy-5-carboxylate. L-1-Pyrroline-3-hydroxy-5-carboxylate + NADP+ + 2 H2O <=> L-erythro-4-Hydroxyglutamate + NADPH + H+ (R04445, EC 1.2.1.88). Catalysed by 1-pyrroline-5-carboxylate dehydrogenase: ABE28_017990, ABE28_020995.
- L-erythro-4-Hydroxyglutamate <=> L-4-Hydroxyglutamate semialdehyde. L-erythro-4-Hydroxyglutamate + NADH + H+ <=> L-4-Hydroxyglutamate semialdehyde + NAD+ + H2O (R05051, EC 1.2.1.88). Catalysed by 1-pyrroline-5-carboxylate dehydrogenase: ABE28_017990, ABE28_020995.
- (4R)-4-Hydroxy-2-oxoglutarate <=> L-erythro-4-Hydroxyglutamate. D-Aspartate + (4R)-4-Hydroxy-2-oxoglutarate <=> Oxaloacetate + L-erythro-4-Hydroxyglutamate (R05053, EC 2.6.1.21). Catalysed by D-alanine transaminase: ABE28_017470.
- Glyoxylate <=> Glycolate. Glycolate + Acceptor <=> Glyoxylate + Reduced acceptor (R00476, EC 1.1.99.14). Catalysed by glycolate dehydrogenase FAD-linked subunit: ABE28_011670, ABE28_016795; glycolate dehydrogenase iron-sulfur subunit: ABE28_011665, ABE28_016790.
- Pyridoxine <=> Pyridoxine phosphate. ATP + Pyridoxine <=> ADP + Pyridoxine phosphate (R01909, EC 2.7.1.35). Catalysed by pyridoxine kinase: ABE28_023165.
- Glycine <=> L-2-Amino-3-oxobutanoic acid. Acetyl-CoA + Glycine <=> CoA + L-2-Amino-3-oxobutanoic acid (R00371, EC 2.3.1.29). Catalysed by glycine C-acetyltransferase: ABE28_003055.
- L-Threonine <=> L-2-Amino-3-oxobutanoic acid. L-Threonine + NAD+ <=> L-2-Amino-3-oxobutanoic acid + NADH + H+ (R01465, EC 1.1.1.103). Catalysed by threonine 3-dehydrogenase: ABE28_008365.
- Acetate <=> Acetyl adenylate. ATP + Acetate <=> Diphosphate + Acetyl adenylate (R00316, EC 6.2.1.1). Catalysed by acetyl-CoA synthetase: ABE28_017215, ABE28_017300.
- Acetyl adenylate <=> Acetyl-CoA. Acetyl adenylate + CoA <=> AMP + Acetyl-CoA (R00236, EC 6.2.1.1). Catalysed by acetyl-CoA synthetase: ABE28_017215, ABE28_017300.
- Acetaldehyde <=> Acetate. Acetaldehyde + NAD+ + H2O <=> Acetate + NADH + H+ (R00710, EC 1.2.1.3). Catalysed by aldehyde dehydrogenase (NAD+): ABE28_002625, ABE28_005130, ABE28_006590, ABE28_013555, ABE28_017555, ABE28_022210.
- Acetaldehyde <=> Phosphonoacetaldehyde. Phosphonoacetaldehyde + H2O <=> Acetaldehyde + Orthophosphate (R00747, EC 3.11.1.1). Catalysed by phosphonoacetaldehyde hydrolase: ABE28_010390, ABE28_017625.
- Pyruvate <=> (R)-Lactate. (R)-Lactate + 2 Ferricytochrome c <=> Pyruvate + 2 Ferrocytochrome c + 2 H+ (R00197, EC 1.1.2.4). Catalysed by D-lactate dehydrogenase (cytochrome): ABE28_004785.
- Pyruvate <=> (S)-Lactate. (S)-Lactate + NAD+ <=> Pyruvate + NADH + H+ (R00703, EC 1.1.1.27). Catalysed by L-lactate dehydrogenase: ABE28_017530.
- Pyruvate <=> L-Cysteine. L-Cysteine + H2O <=> Hydrogen sulfide + Pyruvate + Ammonia (R00782, EC 4.4.1.1, 4.4.1.13). Catalysed by cysteine-S-conjugate beta-lyase: ABE28_005510; cysteine-S-conjugate beta-lyase: ABE28_021360; cystathionine gamma-lyase / homocysteine desulfhydrase: ABE28_015665.
- L-Cystine <=> Thiocysteine. L-Cystine + H2O <=> Pyruvate + Ammonia + Thiocysteine (R02408, EC 4.4.1.1, 4.4.1.13). Catalysed by cysteine-S-conjugate beta-lyase: ABE28_005510; cysteine-S-conjugate beta-lyase: ABE28_021360; cystathionine gamma-lyase / homocysteine desulfhydrase: ABE28_015665.
- L-Cysteate <=> 3-Sulfopyruvate. L-Cysteate + 2-Oxoglutarate <=> 3-Sulfopyruvate + L-Glutamate (R02433, EC 2.6.1.1). Catalysed by aspartate aminotransferase: ABE28_014110.
- Pyruvate <=> D-Alanine. D-Alanine + 2-Oxoglutarate <=> Pyruvate + D-Glutamate (R01148, EC 2.6.1.21). Catalysed by D-alanine transaminase: ABE28_017470.
- D-Alanine <=> D-Alanyl-D-alanine. ATP + 2 D-Alanine <=> ADP + Orthophosphate + D-Alanyl-D-alanine (R01150, EC 6.3.2.4). Catalysed by D-alanine-D-alanine ligase: ABE28_001340, ABE28_024165.
- Pyruvate <=> D-Alanine. D-Amino acid + Pyruvate <=> 2-Oxo acid + D-Alanine (R01344, EC 2.6.1.21). Catalysed by D-alanine transaminase: ABE28_017470.
- Pyruvate <=> Mercaptopyruvate. Mercaptopyruvate + Thioredoxin <=> Hydrogen sulfide + Pyruvate + Thioredoxin disulfide (R03105, EC 2.8.1.2). Catalysed by thiosulfate/3-mercaptopyruvate sulfurtransferase: ABE28_013910.
- Pyruvate <=> Acetate. Pyruvate + Ubiquinone + H2O <=> Acetate + Ubiquinol + CO2 (R03145, EC 1.2.5.1). Catalysed by pyruvate dehydrogenase (quinone): ABE28_004195.
- 3-Sulfinylpyruvate <=> 3-Sulfino-L-alanine. 3-Sulfino-L-alanine + 2-Oxoglutarate <=> 3-Sulfinylpyruvate + L-Glutamate (R02619, EC 2.6.1.1). Catalysed by aspartate aminotransferase: ABE28_014110.
- L-Cysteine + [Enzyme]-cysteine <=> [Enzyme]-S-sulfanylcysteine. [Enzyme]-cysteine + L-Cysteine <=> [Enzyme]-S-sulfanylcysteine + L-Alanine (R07460, EC 2.8.1.7). Catalysed by cysteine desulfurase: ABE28_015790, ABE28_016285, ABE28_017230.
- Sulfoacetaldehyde <=> Acetyl phosphate. Sulfoacetaldehyde + Orthophosphate <=> Acetyl phosphate + Sulfite (R05651, EC 2.3.3.15). Catalysed by sulfoacetaldehyde acetyltransferase: ABE28_010395.
- Taurine <=> Sulfoacetaldehyde. Taurine + Pyruvate <=> Sulfoacetaldehyde + L-Alanine (R05652, EC 2.6.1.77). Catalysed by taurine-pyruvate aminotransferase: ABE28_010400, ABE28_012275.
- Mercaptopyruvate <=> L-Cysteine. L-Cysteine + 2-Oxoglutarate <=> Mercaptopyruvate + Glutamate (R00896, EC 2.6.1.1). Catalysed by aspartate aminotransferase: ABE28_014110.
- Phosphoenolpyruvate <=> Pyruvate. Nucleoside triphosphate + Pyruvate <=> NDP + Phosphoenolpyruvate (R02320, EC 2.7.1.40). Catalysed by pyruvate kinase: ABE28_016990.
- Oxaloacetate <=> L-Aspartate. L-Aspartate + H2O + Oxygen <=> Oxaloacetate + Ammonia + Hydrogen peroxide (R00357, EC 1.4.3.16). Catalysed by L-aspartate oxidase: ABE28_016280.
- L-Threonine O-3-phosphate <=> D-1-Aminopropan-2-ol O-phosphate. L-Threonine O-3-phosphate <=> D-1-Aminopropan-2-ol O-phosphate + CO2 (R06530, EC 4.1.1.81). Catalysed by threonine-phosphate decarboxylase: ABE28_023250.
- Glyoxylate <=> Glycolate. Glycolate + NAD+ <=> Glyoxylate + NADH + H+ (R00717, EC 1.1.1.26). Catalysed by glyoxylate reductase: ABE28_006400.
- 2-Oxoglutarate <=> Succinyl-CoA. 2-Oxoglutarate + CoA + NAD+ <=> Succinyl-CoA + CO2 + NADH + H+ (R08549, EC 1.2.1.105). Catalysed by 2-oxoglutarate dehydrogenase E1 component: ABE28_012975; dihydrolipoyl dehydrogenase: ABE28_005390, ABE28_007160, ABE28_014870; 2-oxoglutarate dehydrogenase E2 component (dihydrolipoamide succinyltransferase): ABE28_012970.
- D-Glutamate <=> D-Glutamine. D-Glutamine + H2O <=> D-Glutamate + Ammonia (R01579, EC 3.5.1.2). Catalysed by phosphoribosylformylglycinamidine synthase subunit PurQ / glutaminase: ABE28_001910.
- trans,trans-Farnesyl diphosphate <=> Squalene. 2 trans,trans-Farnesyl diphosphate + NADPH + H+ <=> Squalene + 2 Diphosphate + NADP+ (R06223, EC 2.5.1.21). Catalysed by farnesyl-diphosphate farnesyltransferase: ABE28_014765.
- 5'-Methylthioadenosine <=> 5'-S-Methyl-5'-thioinosine. 5'-Methylthioadenosine + H2O <=> 5'-S-Methyl-5'-thioinosine + Ammonia (R09660, EC 3.5.4.31). Catalysed by 5-methylthioadenosine/S-adenosylhomocysteine deaminase: ABE28_019180, ABE28_019430.
- Succinate semialdehyde <=> 2,4-Dihydroxyhept-2-enedioate. Succinate semialdehyde + Pyruvate <=> 2,4-Dihydroxyhept-2-enedioate (R01647, EC 4.1.2.52). Catalysed by 4-hydroxy-2-oxoheptanedioate aldolase: ABE28_019225.
- 2-Hydroxy-6-oxoocta-2,4,7-trienoate <=> 3-Vinylcatechol. 3-Vinylcatechol + Oxygen <=> 2-Hydroxy-6-oxoocta-2,4,7-trienoate (R05404, EC 1.13.11.2). Catalysed by catechol 2,3-dioxygenase: ABE28_018010.
- 2-Methylpropanoyl-CoA <=> 2-Methylprop-2-enoyl-CoA. 2-Methylpropanoyl-CoA + Acceptor <=> 2-Methylprop-2-enoyl-CoA + Reduced acceptor (R02661, EC 1.3.8.1, 1.3.8.7). Catalysed by butyryl-CoA dehydrogenase: ABE28_023005; acyl-CoA dehydrogenase: ABE28_003570, ABE28_006825, ABE28_010785.
- 2-Methylprop-2-enoyl-CoA <=> (S)-3-Hydroxyisobutyryl-CoA. 2-Methylprop-2-enoyl-CoA + H2O <=> (S)-3-Hydroxyisobutyryl-CoA (R04224, EC 4.2.1.17). Catalysed by enoyl-CoA hydratase: ABE28_005120.
- (S)-3-Hydroxyisobutyrate <=> (S)-Methylmalonate semialdehyde. (S)-3-Hydroxyisobutyrate + NAD+ <=> (S)-Methylmalonate semialdehyde + NADH + H+ (R05066, EC 1.1.1.31). Catalysed by 3-hydroxyisobutyrate dehydrogenase: ABE28_004455, ABE28_006995.
- (S)-Methylmalonate semialdehyde <=> Propanoyl-CoA. (S)-Methylmalonate semialdehyde + CoA + NAD+ <=> Propanoyl-CoA + CO2 + NADH + H+ (R00935, EC 1.2.1.27). Catalysed by malonate-semialdehyde dehydrogenase (acetylating) / methylmalonate-semialdehyde dehydrogenase: ABE28_004460, ABE28_012280.

This pathway is Metabolic pathways - Peribacillus muralis.
KEGG pathway bmur01100
